Pathway: Metabolic pathways - Winmispira thermophila DSM 6578 (part 5 of 5)
KEGG pathway stq01100
Organism: Winmispira thermophila DSM 6578 (Prokaryotes > Bacteria > Spirochaetota > Winmispira)
The steps and any description are KEGG's general ones. This genome's genes are matched to them by orthology.

## Further reactions
* Nicotinate D-ribonucleoside <=> Nicotinate. Nicotinate D-ribonucleoside + Orthophosphate <=> Nicotinate + alpha-D-Ribose 1-phosphate + H+ (R02295, EC 2.4.2.1). Catalysed by purine-nucleoside phosphorylase: Spith_2268.
* NAD+ <=> NADP+. ATP + NAD+ <=> ADP + NADP+ (R00104, EC 2.7.1.23). Catalysed by NAD+ kinase: Spith_0907.
* dGDP <=> dGTP. dGTP + Pyruvate <=> dGDP + Phosphoenolpyruvate (R01858, EC 2.7.1.40). Catalysed by pyruvate kinase: Spith_0102.
* dCDP <=> dCMP. ATP + dCMP <=> ADP + dCDP (R01665, EC 2.7.4.25). Catalysed by CMP/dCMP kinase: Spith_1260.
* Links Enzyme N6-(lipoyl)lysine + 4-Methyl-2-oxopentanoate and [Dihydrolipoyllysine-residue (2-methylpropanoyl)transferase] S-(3-methylbutanoyl)dihydrolipoyllysine. 4-Methyl-2-oxopentanoate + Enzyme N6-(lipoyl)lysine <=> [Dihydrolipoyllysine-residue (2-methylpropanoyl)transferase] S-(3-methylbutanoyl)dihydrolipoyllysine + CO2 (R01702, EC 1.2.4.4). Catalysed by 2-oxoisovalerate dehydrogenase E1 component: Spith_1346, Spith_2022.
* 1,4-beta-D-Mannan <=> D-Mannose. 1,4-beta-D-Mannan + (n-1) H2O <=> n D-Mannose (R01332, EC 3.2.1.78). Catalysed by mannan endo-1,4-beta-mannosidase: Spith_1286.
* L-Alanine <=> D-Alanine (R00401, EC 5.1.1.1). Catalysed by alanine racemase: Spith_0608.
* Indole <=> L-Tryptophan. L-Serine + Indole <=> L-Tryptophan + H2O (R00674, EC 4.2.1.20). Catalysed by tryptophan synthase alpha chain: Spith_0169; tryptophan synthase beta chain: Spith_0168; tryptophan synthase beta chain: Spith_1921.
* Pyridoxal phosphate <=> Pyridoxamine phosphate. Pyridoxamine phosphate + H2O + Oxygen <=> Pyridoxal phosphate + Ammonia + Hydrogen peroxide (R00277, EC 1.4.3.5). Catalysed by pyridoxamine 5'-phosphate oxidase: Spith_2011.
* 2-Dehydro-3-deoxy-D-gluconate <=> (4S)-4,6-Dihydroxy-2,5-dioxohexanoate. 2-Dehydro-3-deoxy-D-gluconate + NAD+ <=> (4S)-4,6-Dihydroxy-2,5-dioxohexanoate + NADH + H+ (R01542, EC 1.1.1.127). Catalysed by 2-dehydro-3-deoxy-D-gluconate 5-dehydrogenase: Spith_0378.
* O-Phospho-L-serine <=> L-Cysteine. O-Phospho-L-serine + Hydrogen sulfide <=> L-Cysteine + Orthophosphate (R07274, EC 2.5.1.47). Catalysed by cysteine synthase: Spith_0866, Spith_0886.
* dTTP <=> dTMP. dTTP + H2O <=> dTMP + Diphosphate (R11323, EC 3.6.1.-). Catalysed by nucleoside triphosphate pyrophosphatase: Spith_0852.
* Thymidine <=> dTMP. dTMP + H2O <=> Thymidine + Orthophosphate (R01569, EC 3.1.3.5). Catalysed by 5'/3'-nucleotidase: Spith_0891.
* 7,8-Diaminononanoate <=> 8-Amino-7-(carboxyamino)nonanoate. 7,8-Diaminononanoate + CO2 <=> 8-Amino-7-(carboxyamino)nonanoate (R12933, EC 6.3.3.3). Catalysed by dethiobiotin synthetase: Spith_0827.
* Biotin <=> Biotinyl-5'-AMP. ATP + Biotin <=> Diphosphate + Biotinyl-5'-AMP (R01074, EC 6.3.4.15). Catalysed by BirA family transcriptional regulator, biotin operon repressor / biotin---[acetyl-CoA-carboxylase] ligase: Spith_0785, Spith_2049.
* Biotinyl-5'-AMP <=> Holo-[carboxylase]. Biotinyl-5'-AMP + Apo-[carboxylase] <=> AMP + Holo-[carboxylase] (R05145, EC 6.3.4.15). Catalysed by BirA family transcriptional regulator, biotin operon repressor / biotin---[acetyl-CoA-carboxylase] ligase: Spith_0785, Spith_2049.
* Starch <=> Dextrin. Starch <=> Dextrin + Maltose (R02112, EC 3.2.1.1). Catalysed by alpha-amylase: Spith_1658.
* Maltodextrin <=> Maltose. Maltodextrin + H2O <=> Maltose (R11262, EC 3.2.1.1). Catalysed by alpha-amylase: Spith_1658.
* Maltose <=> D-Glucose. Maltose + H2O <=> 2 D-Glucose (R00028, EC 3.2.1.20). Catalysed by alpha-glucosidase: Spith_1044.
* Maltose <=> D-Glucose. Maltose + Orthophosphate <=> D-Glucose + beta-D-Glucose 1-phosphate (R01555, EC 2.4.1.8). Catalysed by maltose phosphorylase: Spith_1566.
* Maltose <=> D-Glucose. Amylose + n D-Glucose <=> n Maltose (R05196, EC 2.4.1.25). Catalysed by 4-alpha-glucanotransferase: Spith_1288.
* Naringenin 7-O-beta-D-glucoside <=> Naringin. Naringin + H2O <=> Naringenin 7-O-beta-D-glucoside + beta-L-Rhamnose (R13064, EC 3.2.1.40). Catalysed by alpha-L-rhamnosidase: Spith_1326.
* Naringenin <=> Naringenin 7-O-beta-D-glucoside. Naringenin 7-O-beta-D-glucoside + H2O <=> Naringenin + beta-D-Glucose (R13081, EC 3.2.1.21). Catalysed by beta-glucosidase: Spith_0366, Spith_0766, Spith_0770, Spith_1531, Spith_1795; beta-glucosidase: Spith_2148.
* (S)-4-Hydroxymandelonitrile <=> Dhurrin. Dhurrin + H2O <=> (S)-4-Hydroxymandelonitrile + beta-D-Glucose (R10035, EC 3.2.1.21). Catalysed by beta-glucosidase: Spith_0366, Spith_0766, Spith_0770, Spith_1531, Spith_1795; beta-glucosidase: Spith_2148.
* N-Acylsphingosine <=> Glucosylceramide. Glucosylceramide + H2O <=> D-Glucose + N-Acylsphingosine (R01498, EC 3.2.1.45). Catalysed by glucosylceramidase: Spith_1530.
* L-Ribulose 5-phosphate <=> L-Ribulose. ATP + L-Ribulose <=> ADP + L-Ribulose 5-phosphate (R02439, EC 2.7.1.16). Catalysed by L-ribulokinase: Spith_2096.
* Propanoate <=> Propanoyl phosphate. ATP + Propanoate <=> ADP + Propanoyl phosphate (R01353, EC 2.7.2.1). Catalysed by acetate kinase: Spith_1871.
* D-Tagatose 6-phosphate <=> D-Tagatose 1,6-bisphosphate. D-Tagatose 6-phosphate + ATP <=> D-Tagatose 1,6-bisphosphate + ADP (R03236, EC 2.7.1.11). Catalysed by 6-phosphofructokinase 1: Spith_0248; ATP-dependent phosphofructokinase / diphosphate-dependent phosphofructokinase: Spith_0029, Spith_0239.
* D-Tagatose 6-phosphate <=> D-Tagatose 1,6-bisphosphate. CTP + D-Tagatose 6-phosphate <=> CDP + D-Tagatose 1,6-bisphosphate (R03237, EC 2.7.1.11). Catalysed by 6-phosphofructokinase 1: Spith_0248.
* D-Tagatose 6-phosphate <=> D-Tagatose 1,6-bisphosphate. UTP + D-Tagatose 6-phosphate <=> UDP + D-Tagatose 1,6-bisphosphate (R03238, EC 2.7.1.11). Catalysed by 6-phosphofructokinase 1: Spith_0248.
* D-Tagatose 6-phosphate <=> D-Tagatose 1,6-bisphosphate. ITP + D-Tagatose 6-phosphate <=> IDP + D-Tagatose 1,6-bisphosphate (R03239, EC 2.7.1.11). Catalysed by 6-phosphofructokinase 1: Spith_0248.
* myo-Inositol 4-phosphate <=> myo-Inositol. myo-Inositol 4-phosphate + H2O <=> myo-Inositol + Orthophosphate (R01186, EC 3.1.3.25). Catalysed by myo-inositol-1(or 4)-monophosphatase: Spith_0671.
* Agmatine <=> N1-[(S)-3-amino-3-carboxypropyl]agmatine. N1-[(S)-3-amino-3-carboxypropyl]agmatine + NADP+ + H2O <=> Agmatine + L-Aspartate 4-semialdehyde + NADPH + H+ (R13291, EC 1.5.1.55). Catalysed by carboxyaminopropylagmatine dehydrogenase: Spith_0282.
* N1-[(S)-3-amino-3-carboxypropyl]agmatine <=> N1-(3-Aminopropyl)agmatine. N1-[(S)-3-amino-3-carboxypropyl]agmatine <=> N1-(3-Aminopropyl)agmatine + CO2 (R13284, EC 4.1.1.127). Catalysed by carboxyaminopropylagmatine decarboxylase: Spith_0283.
* N1-(3-Aminopropyl)agmatine <=> Spermidine. N1-(3-Aminopropyl)agmatine + H2O <=> Spermidine + Urea (R10347, EC 3.5.3.24). Catalysed by N1-aminopropylagmatine ureohydrolase: Spith_0284.
* 3'-Phosphoadenylyl sulfate <=> Adenylyl sulfate. 3'-Phosphoadenylyl sulfate + H2O <=> Adenylyl sulfate + Orthophosphate (R00508, EC 3.1.3.7). Catalysed by bifunctional oligoribonuclease and PAP phosphatase NrnA: Spith_0597.
* Galactitol <=> Galactitol 1-phosphate. Galactitol + Protein N(pi)-phospho-L-histidine <=> Galactitol 1-phosphate + Protein histidine (R05570, EC 2.7.1.200). Catalysed by galactitol PTS system EIIC component: Spith_2035.
* D-Galactose <=> D-Tagatose (R13545, EC 5.3.1.4). Catalysed by L-arabinose isomerase: Spith_2095.
* Arabinan <=> L-Arabinose. Arabinan + H2O <=> Arabinan + L-Arabinose (R01762, EC 3.2.1.55). Catalysed by alpha-L-arabinofuranosidase: Spith_0748, Spith_0749.
* Lactose <=> alpha-D-Glucose + D-Galactose. Lactose + H2O <=> alpha-D-Glucose + D-Galactose (R01678, EC 3.2.1.23). Catalysed by beta-galactosidase: Spith_1935.
* Raffinose <=> Sucrose. Raffinose + H2O <=> D-Galactose + Sucrose (R01103, EC 3.2.1.22). Catalysed by alpha-galactosidase: Spith_0361.
* Melibiose <=> D-Glucose. Melibiose + H2O <=> D-Galactose + D-Glucose (R01101, EC 3.2.1.22). Catalysed by alpha-galactosidase: Spith_0361.
* D-Gal alpha 1->6D-Gal alpha 1->6D-Glucose <=> D-Galactose. D-Gal alpha 1->6D-Gal alpha 1->6D-Glucose + H2O <=> D-Galactose + Melibiose (R05549, EC 3.2.1.22). Catalysed by alpha-galactosidase: Spith_0361.
* Raffinose <=> Stachyose. Stachyose + H2O <=> Raffinose + D-Galactose (R03634, EC 3.2.1.22). Catalysed by alpha-galactosidase: Spith_0361.
* sn-Glycerol 3-phosphate <=> Glycerone phosphate. sn-Glycerol 3-phosphate + NAD+ <=> Glycerone phosphate + NADH + H+ (R00842, EC 1.1.1.94). Catalysed by glycerol-3-phosphate dehydrogenase (NAD(P)+): Spith_2157.
* sn-Glycerol 3-phosphate <=> Glycerone phosphate. sn-Glycerol 3-phosphate + NADP+ <=> Glycerone phosphate + NADPH + H+ (R00844, EC 1.1.1.94). Catalysed by glycerol-3-phosphate dehydrogenase (NAD(P)+): Spith_2157.
* sn-Glycerol 3-phosphate <=> 1-Acyl-sn-glycerol 3-phosphate. Acyl phosphate + sn-Glycerol 3-phosphate <=> 1-Acyl-sn-glycerol 3-phosphate + Orthophosphate (R12241, EC 2.3.1.275). Catalysed by acyl phosphate:glycerol-3-phosphate acyltransferase: Spith_0737.
* 1,2-Diacyl-sn-glycerol <=> 1,2-Diacyl-3-alpha-D-glucosyl-sn-glycerol. UDP-glucose + 1,2-Diacyl-sn-glycerol <=> UDP + 1,2-Diacyl-3-alpha-D-glucosyl-sn-glycerol (R10850, EC 2.4.1.337). Catalysed by 1,2-diacylglycerol 3-alpha-glucosyltransferase: Spith_2000.
* Lactosylceramide <=> Globotriaosylceramide. H2O + Globotriaosylceramide <=> D-Galactose + Lactosylceramide (R05961, EC 3.2.1.22). Catalysed by alpha-galactosidase: Spith_0361.
* Globotriaosylceramide <=> Globoside. H2O + Globoside <=> N-Acetyl-D-galactosamine + Globotriaosylceramide (R05963, EC 3.2.1.52). Catalysed by hexosaminidase: Spith_0246.
* GM3 <=> GM2. GM2 + H2O <=> GM3 + N-Acetyl-D-galactosamine (R06004, EC 3.2.1.52). Catalysed by hexosaminidase: Spith_0246.
* 5-Dehydro-4-deoxy-D-glucuronate <=> (4S)-4,6-Dihydroxy-2,5-dioxohexanoate (R04383, EC 5.3.1.17). Catalysed by 4-deoxy-L-threo-5-hexosulose-uronate ketol-isomerase: Spith_0377.
* 4-Deoxy-L-threo-hex-4-enopyranuronate <=> 5-Dehydro-4-deoxy-D-glucuronate (R13196, EC 4.2.99.25). Catalysed by unsaturated pyranuronate lyase: Spith_1486.
* CDP-diacylglycerol <=> Phosphatidylglycerophosphate. CDP-diacylglycerol + sn-Glycerol 3-phosphate <=> CMP + Phosphatidylglycerophosphate (R01801, EC 2.7.8.5). Catalysed by CDP-diacylglycerol---glycerol-3-phosphate 3-phosphatidyltransferase: Spith_0615.
* Phosphatidylglycerophosphate <=> Phosphatidylglycerol. Phosphatidylglycerophosphate + H2O <=> Phosphatidylglycerol + Orthophosphate (R02029, EC 3.1.3.27). Catalysed by phosphatidylglycerophosphatase A: Spith_2283.
* CDP-diacylglycerol + Phosphatidylglycerol <=> Cardiolipin. Phosphatidylglycerol + CDP-diacylglycerol <=> Cardiolipin + CMP (R02030, EC 2.7.8.41). Catalysed by cardiolipin synthase (CMP-forming): Spith_1652.
* D-Glucose 6-phosphate <=> D-Glucose. ATP + D-Glucose <=> ADP + D-Glucose 6-phosphate (R00299, EC 2.7.1.2). Catalysed by glucokinase: Spith_0651.
* D-Glucose 6-phosphate <=> D-Fructose 6-phosphate (R00771, EC 5.3.1.9). Catalysed by glucose-6-phosphate isomerase: Spith_2057.
* Lactosylceramide <=> Glucosylceramide. Lactosylceramide + H2O <=> Glucosylceramide + D-Galactose (R03355, EC 3.2.1.23). Catalysed by beta-galactosidase: Spith_1935.
* Lactosylceramide sulfate <=> Gangliotriaosylceramide-II3 sulfate. Gangliotriaosylceramide-II3 sulfate + H2O <=> Lactosylceramide sulfate + N-Acetyl-D-galactosamine (R12963, EC 3.2.1.52). Catalysed by hexosaminidase: Spith_0246.
* Glutathione <=> R-S-Glutathione. RX + Glutathione <=> Halide + R-S-Glutathione (R03522, EC 2.5.1.18). Catalysed by glutathione S-transferase: Spith_0022.
* L-Fucose <=> L-Fuculose (R03163, EC 5.3.1.25, 5.3.1.3). Catalysed by L-fucose/D-arabinose isomerase: Spith_0427.
* 4-Hydroxy-2-oxoglutarate <=> Glyoxylate. 4-Hydroxy-2-oxoglutarate <=> Pyruvate + Glyoxylate (R00470, EC 4.1.3.42). Catalysed by 2-dehydro-3-deoxyphosphogluconate aldolase / (4S)-4-hydroxy-2-oxoglutarate aldolase: Spith_0399.
* ITP <=> IMP. ITP + H2O <=> IMP + Diphosphate (R00720, EC 3.6.1.66). Catalysed by XTP/dITP diphosphohydrolase: Spith_1898.
* ITP <=> IDP. ATP + IDP <=> ADP + ITP (R00722, EC 2.7.4.6). Catalysed by nucleoside-diphosphate kinase: Spith_1804.
* D-Ribose <=> D-Ribose 5-phosphate. ATP + D-Ribose <=> ADP + D-Ribose 5-phosphate (R01051, EC 2.7.1.15). Catalysed by ribokinase: Spith_0408.
* ADP-ribose <=> D-Ribose 5-phosphate. ADP-ribose + H2O <=> AMP + D-Ribose 5-phosphate (R01054, EC 3.6.1.13, 3.6.1.-). Catalysed by ADP-ribose diphosphatase: Spith_2127.
* O-Acetyl-L-homoserine <=> L-Homocysteine. O-Acetyl-L-homoserine + Hydrogen sulfide <=> L-Homocysteine + Acetate (R01287, EC 2.5.1.49). Catalysed by O-acetylhomoserine (thiol)-lyase: Spith_0867, Spith_1686.
* 1,4-beta-D-Xylan <=> D-Xylose. D-Xylose + 1,4-beta-D-Xylan <=> 1,4-beta-D-Xylan + H2O (R01433, EC 3.2.1.37). Catalysed by xylan 1,4-beta-xylosidase: Spith_1893.
* D-Xylose <=> D-Xylulose (R01432, EC 5.3.1.5). Catalysed by xylose isomerase: Spith_1689.
* Cob(I)alamin <=> Cobamide coenzyme. ATP + Cob(I)alamin <=> Triphosphate + Cobamide coenzyme (R01492, EC 2.5.1.17). Catalysed by cob(I)alamin adenosyltransferase: Spith_1038.
* Deoxycytidine <=> dCMP. dCMP + H2O <=> Deoxycytidine + Orthophosphate (R01664, EC 3.1.3.5). Catalysed by 5'/3'-nucleotidase: Spith_0891.
* Pyridoxal <=> Pyridoxamine. Pyridoxamine + H2O + Oxygen <=> Pyridoxal + Ammonia + Hydrogen peroxide (R01710, EC 1.4.3.5). Catalysed by pyridoxamine 5'-phosphate oxidase: Spith_2011.
* Pyridoxal <=> Pyridoxine. Pyridoxine + Oxygen <=> Pyridoxal + Hydrogen peroxide (R01711, EC 1.4.3.5). Catalysed by pyridoxamine 5'-phosphate oxidase: Spith_2011.
* (R)-S-Lactoylglutathione <=> (R)-Lactate. (R)-S-Lactoylglutathione + H2O <=> Glutathione + (R)-Lactate (R01736, EC 3.1.2.6). Catalysed by hydroxyacylglutathione hydrolase: Spith_1730, Spith_1779.
* O-Acetyl-L-homoserine <=> L-Homoserine. Acetyl-CoA + L-Homoserine <=> CoA + O-Acetyl-L-homoserine (R01776, EC 2.3.1.31). Catalysed by homoserine O-acetyltransferase/O-succinyltransferase: Spith_1383.
* O-Acetyl-L-homoserine <=> L-Homocysteine. O-Acetyl-L-homoserine + Thiosulfate + Thioredoxin + H+ <=> L-Homocysteine + Sulfite + Thioredoxin disulfide + Acetate (R02026). Catalysed by O-acetylhomoserine (thiol)-lyase: Spith_0867, Spith_1686.
* Nicotinamide-beta-riboside <=> Nicotinamide. Nicotinamide-beta-riboside + Orthophosphate <=> Nicotinamide + alpha-D-Ribose 1-phosphate (R02294, EC 2.4.2.1). Catalysed by purine-nucleoside phosphorylase: Spith_2268.
* Nicotinamide-beta-riboside <=> Nicotinamide D-ribonucleotide. Nicotinamide D-ribonucleotide + H2O <=> Nicotinamide-beta-riboside + Orthophosphate (R02323, EC 3.1.3.5). Catalysed by 5'/3'-nucleotidase: Spith_0891.
* Nicotinamide D-ribonucleotide <=> NAD+. ATP + Nicotinamide D-ribonucleotide <=> Diphosphate + NAD+ (R00137, EC 2.7.7.18). Catalysed by nicotinate-nucleotide adenylyltransferase: Spith_1055.
* L-Rhamnose <=> L-Rhamnulose (R02437, EC 5.3.1.14). Catalysed by L-rhamnose isomerase: Spith_1333.
* Deoxycytidine <=> Deoxyuridine. Deoxycytidine + H2O <=> Deoxyuridine + Ammonia (R02485, EC 3.5.4.5). Catalysed by cytidine deaminase: Spith_0774, Spith_0910.
* Deoxyuridine <=> dUMP. dUMP + H2O <=> Deoxyuridine + Orthophosphate (R02102, EC 3.1.3.5). Catalysed by 5'/3'-nucleotidase: Spith_0891.
* Deoxyuridine <=> Uracil. Deoxyuridine + Orthophosphate <=> Uracil + 2-Deoxy-D-ribose 1-phosphate (R02484, EC 2.4.2.1). Catalysed by purine-nucleoside phosphorylase: Spith_2268.
* beta-D-Fructose 6-phosphate <=> alpha-D-Glucose 6-phosphate. alpha-D-Glucose 6-phosphate <=> beta-D-Fructose 6-phosphate (R02740, EC 5.3.1.9). Catalysed by glucose-6-phosphate isomerase: Spith_2057.
* 2-Deoxy-D-ribose 5-phosphate <=> D-Glyceraldehyde 3-phosphate. 2-Deoxy-D-ribose 5-phosphate <=> D-Glyceraldehyde 3-phosphate + Acetaldehyde (R01066, EC 4.1.2.4). Catalysed by deoxyribose-phosphate aldolase: Spith_1846.
* 2-Deoxy-D-ribose 5-phosphate <=> Deoxyribose. 2-Deoxy-D-ribose 5-phosphate + ADP <=> Deoxyribose + ATP (R02750, EC 2.7.1.15). Catalysed by ribokinase: Spith_0408.
* 3-Oxoacyl-[acyl-carrier protein] <=> (3R)-3-Hydroxyacyl-[acyl-carrier protein]. (3R)-3-Hydroxyacyl-[acyl-carrier protein] + NADP+ <=> 3-Oxoacyl-[acyl-carrier protein] + NADPH + H+ (R02767, EC 1.1.1.100). Catalysed by 3-oxoacyl-[acyl-carrier protein] reductase: Spith_0387, Spith_1224, Spith_1749, Spith_2197.
* (3R)-3-Hydroxyacyl-[acyl-carrier protein] <=> trans-2,3-Dehydroacyl-[acyl-carrier protein]. (3R)-3-Hydroxyacyl-[acyl-carrier protein] <=> trans-2,3-Dehydroacyl-[acyl-carrier protein] + H2O (R10208, EC 4.2.1.59). Catalysed by 3-hydroxyacyl-[acyl-carrier-protein] dehydratase: Spith_1317.
* UDP-N-acetylmuramoyl-L-alanine <=> UDP-N-acetylmuramoyl-L-alanyl-D-glutamate. ATP + UDP-N-acetylmuramoyl-L-alanine + D-Glutamate <=> ADP + Orthophosphate + UDP-N-acetylmuramoyl-L-alanyl-D-glutamate (R02783, EC 6.3.2.9). Catalysed by UDP-N-acetylmuramoylalanine--D-glutamate ligase: Spith_0314.
* UDP-N-acetylmuramoyl-L-alanyl-gamma-D-glutamyl-L-lysine <=> UDPMurNAc(oyl-L-Ala-D-gamma-Glu-L-Lys-D-Ala-D-Ala). ATP + UDP-N-acetylmuramoyl-L-alanyl-gamma-D-glutamyl-L-lysine + D-Alanyl-D-alanine <=> ADP + Orthophosphate + UDPMurNAc(oyl-L-Ala-D-gamma-Glu-L-Lys-D-Ala-D-Ala) (R04573, EC 6.3.2.10). Catalysed by UDP-N-acetylmuramoyl-tripeptide--D-alanyl-D-alanine ligase: Spith_0919.
* UDPMurNAc(oyl-L-Ala-D-gamma-Glu-L-Lys-D-Ala-D-Ala) <=> MurAc(oyl-L-Ala-D-gamma-Glu-L-Lys-D-Ala-D-Ala)-diphospho-undecaprenol. UDPMurNAc(oyl-L-Ala-D-gamma-Glu-L-Lys-D-Ala-D-Ala) + di-trans,poly-cis-Undecaprenyl phosphate <=> UMP + MurAc(oyl-L-Ala-D-gamma-Glu-L-Lys-D-Ala-D-Ala)-diphospho-undecaprenol (R05629, EC 2.7.8.13). Catalysed by phospho-N-acetylmuramoyl-pentapeptide-transferase: Spith_0920.
* MurAc(oyl-L-Ala-D-gamma-Glu-L-Lys-D-Ala-D-Ala)-diphospho-undecaprenol <=> Undecaprenyl-diphospho-N-acetylmuramoyl-(N-acetylglucosamine)-L-alanyl-gamma-D-glutamyl-L-lysyl-D-alanyl-D-alanine. MurAc(oyl-L-Ala-D-gamma-Glu-L-Lys-D-Ala-D-Ala)-diphospho-undecaprenol + UDP-N-acetyl-alpha-D-glucosamine <=> Undecaprenyl-diphospho-N-acetylmuramoyl-(N-acetylglucosamine)-L-alanyl-gamma-D-glutamyl-L-lysyl-D-alanyl-D-alanine + UDP (R05662, EC 2.4.1.227). Catalysed by UDP-N-acetylglucosamine--N-acetylmuramyl-(pentapeptide) pyrophosphoryl-undecaprenol N-acetylglucosamine transferase: Spith_0562.
* XTP <=> Xanthosine 5'-phosphate. XTP + H2O <=> Xanthosine 5'-phosphate + Diphosphate (R02720, EC 3.6.1.66). Catalysed by XTP/dITP diphosphohydrolase: Spith_1898.
* UDP-N-acetylmuramoyl-L-alanine <=> UDP-N-acetylmuramate. ATP + UDP-N-acetylmuramate + L-Alanine <=> ADP + Orthophosphate + UDP-N-acetylmuramoyl-L-alanine (R03193, EC 6.3.2.8). Catalysed by UDP-N-acetylmuramate--alanine ligase: Spith_1262.
* 2',3'-Cyclic AMP <=> 3'-AMP. 2',3'-Cyclic AMP + H2O <=> 3'-AMP (R03537, EC 3.1.4.16). Catalysed by 2',3'-cyclic-nucleotide 2'-phosphodiesterase: Spith_0854.
* 3'-AMP <=> Adenosine. 3'-AMP + H2O <=> Adenosine + Orthophosphate (R01562, EC 3.1.3.6). Catalysed by 5'/3'-nucleotidase: Spith_0891.
* 2',3'-Cyclic UMP <=> 3'-UMP. 2',3'-Cyclic UMP + H2O <=> 3'-UMP (R03538, EC 3.1.4.16). Catalysed by 2',3'-cyclic-nucleotide 2'-phosphodiesterase: Spith_0854.
* 3'-UMP <=> Uridine. 3'-UMP + H2O <=> Uridine + Orthophosphate (R01877, EC 3.1.3.6). Catalysed by 5'/3'-nucleotidase: Spith_0891.
* Carbamate <=> Carbamoyl phosphate. ATP + Carbamate <=> ADP + Carbamoyl phosphate (R01395, EC 6.3.5.5). Catalysed by carbamoyl-phosphate synthase large subunit: Spith_1421; carbamoyl-phosphate synthase small subunit: Spith_1422.
* L-Selenocysteine <=> L-Alanine + Hydrogen selenide. L-Selenocysteine + Reduced acceptor <=> Hydrogen selenide + L-Alanine + Acceptor (R03599, EC 4.4.1.16). Catalysed by cysteine desulfurase / selenocysteine lyase: Spith_0594.
* Glutaminyl-tRNA <=> L-Glutamine. ATP + L-Glutamine + tRNA(Gln) <=> AMP + Diphosphate + Glutaminyl-tRNA (R03652, EC 6.1.1.18). Catalysed by glutaminyl-tRNA synthetase: Spith_1543.
* Phylloquinone <=> Phylloquinol. Phylloquinone + NADH + H+ <=> Phylloquinol + NAD+ (R03816, EC 1.6.5.2). Catalysed by NAD(P)H dehydrogenase (quinone): Spith_0617, Spith_1225; NAD(P)H dehydrogenase (quinone): Spith_1850.
* Glutaminyl-tRNA <=> L-Glutamyl-tRNA(Gln). Glutaminyl-tRNA + L-Glutamate + Orthophosphate + ADP <=> L-Glutamyl-tRNA(Gln) + L-Glutamine + ATP + H2O (R03905, EC 6.3.5.7). Catalysed by aspartyl-tRNA(Asn)/glutamyl-tRNA(Gln) amidotransferase subunit A: Spith_2265; aspartyl-tRNA(Asn)/glutamyl-tRNA(Gln) amidotransferase subunit B: Spith_2264; aspartyl-tRNA(Asn)/glutamyl-tRNA(Gln) amidotransferase subunit C: Spith_2266.
* 2',3'-Cyclic CMP <=> 3'-CMP. 2',3'-Cyclic CMP + H2O <=> 3'-CMP (R03929, EC 3.1.4.16). Catalysed by 2',3'-cyclic-nucleotide 2'-phosphodiesterase: Spith_0854.
* 3'-CMP <=> Cytidine. 3'-CMP + H2O <=> Cytidine + Orthophosphate (R02370, EC 3.1.3.6). Catalysed by 5'/3'-nucleotidase: Spith_0891.
* Globoside <=> alpha-D-Galactosyl-(1->4)-beta-D-galactosyl-(1->4)-beta-D-glucosyl-(1<->1)-ceramide. alpha-D-Galactosyl-(1->4)-beta-D-galactosyl-(1->4)-beta-D-glucosyl-(1<->1)-ceramide + N-Acetyl-D-galactosamine <=> Globoside + H2O (R04184, EC 3.2.1.52). Catalysed by hexosaminidase: Spith_0246.
* alpha-D-Galactosyl-(1->4)-beta-D-galactosyl-(1->4)-beta-D-glucosyl-(1<->1)-ceramide <=> Lactosylceramide. alpha-D-Galactosyl-(1->4)-beta-D-galactosyl-(1->4)-beta-D-glucosyl-(1<->1)-ceramide + H2O <=> D-Galactose + Lactosylceramide (R03618, EC 3.2.1.22). Catalysed by alpha-galactosidase: Spith_0361.
* N-Acetyl-D-galactosaminyl-(N-acetylneuraminyl)-D-galactosyl-D-glucosylceramide <=> GM3. N-Acetyl-D-galactosaminyl-(N-acetylneuraminyl)-D-galactosyl-D-glucosylceramide + H2O <=> GM3 + N-Acetyl-D-galactosamine (R04586, EC 3.2.1.52). Catalysed by hexosaminidase: Spith_0246.
* Phenylpropanoate <=> cis-3-(Carboxy-ethyl)-3,5-cyclo-hexadiene-1,2-diol. Phenylpropanoate + Oxygen + NADH + H+ <=> cis-3-(Carboxy-ethyl)-3,5-cyclo-hexadiene-1,2-diol + NAD+ (R06782, EC 1.14.12.19). Catalysed by 3-phenylpropionate/trans-cinnamate dioxygenase ferredoxin component: Spith_0593.
* Selenohomocysteine <=> L-Selenomethionine. Selenohomocysteine + 5-Methyltetrahydropteroyltri-L-glutamate <=> L-Selenomethionine + Tetrahydropteroyltri-L-glutamate (R09365, EC 2.1.1.13, 2.1.1.14). Catalysed by 5-methyltetrahydrofolate--homocysteine methyltransferase: Spith_0199; 5-methyltetrahydropteroyltriglutamate--homocysteine methyltransferase: Spith_1727.
* L-Selenomethionine <=> Selenomethionyl-tRNA(Met). ATP + L-Selenomethionine + tRNA(Met) <=> AMP + Diphosphate + Selenomethionyl-tRNA(Met) (R04773, EC 6.1.1.10). Catalysed by methionyl-tRNA synthetase: Spith_0311.
* GA2 <=> Lactosylceramide. GA2 + H2O <=> Lactosylceramide + N-Acetyl-D-galactosamine (R03492, EC 3.2.1.52). Catalysed by hexosaminidase: Spith_0246.
* 2',3'-Cyclic GMP <=> Guanosine 3'-phosphate. 2',3'-Cyclic GMP + H2O <=> Guanosine 3'-phosphate (R05135, EC 3.1.4.16). Catalysed by 2',3'-cyclic-nucleotide 2'-phosphodiesterase: Spith_0854.
* Guanosine 3'-phosphate <=> Guanosine. Guanosine 3'-phosphate + H2O <=> Guanosine + Orthophosphate (R02148, EC 3.1.3.6). Catalysed by 5'/3'-nucleotidase: Spith_0891.
* Chloroacetic acid <=> Glycolate. Chloroacetic acid + H2O <=> Glycolate + Hydrochloric acid (R05287, EC 3.8.1.2). Catalysed by 2-haloacid dehalogenase: Spith_2179.
* Sorbitol 6-phosphate <=> Sorbose 1-phosphate. Sorbitol 6-phosphate + NADP+ <=> Sorbose 1-phosphate + NADPH + H+ (R03234, EC 1.1.1.-). Catalysed by L-sorbose 1-phosphate reductase: Spith_1342.
* Sorbitol 6-phosphate <=> D-Fructose 6-phosphate. Sorbitol 6-phosphate + NAD+ <=> D-Fructose 6-phosphate + NADH + H+ (R07133, EC 1.1.1.140). Catalysed by sorbitol-6-phosphate 2-dehydrogenase: Spith_1344.
* L-Allothreonine <=> Glycine. L-Allothreonine <=> Glycine + Acetaldehyde (R06171, EC 4.1.2.48). Catalysed by threonine aldolase: Spith_2136.
* (R)-Lipoate <=> Lipoyl-AMP. ATP + (R)-Lipoate <=> Diphosphate + Lipoyl-AMP (R07770, EC 6.3.1.20). Catalysed by lipoate---protein ligase: Spith_2269.
* Linamarin <=> Acetone cyanohydrin. Linamarin + H2O <=> Acetone cyanohydrin + beta-D-Glucose (R10040, EC 3.2.1.21). Catalysed by beta-glucosidase: Spith_0366, Spith_0766, Spith_0770, Spith_1531, Spith_1795; beta-glucosidase: Spith_2148.
* (S)-2-Aminobutanoate <=> 2-Oxobutanoate. (S)-2-Aminobutanoate + 2-Oxoglutarate <=> 2-Oxobutanoate + L-Glutamate (R10991, EC 2.6.1.42). Catalysed by branched-chain amino acid aminotransferase: Spith_0162.
* (R)-Lipoate <=> Enzyme N6-(lipoyl)lysine. ATP + (R)-Lipoate + [Lipoyl-carrier protein]-L-lysine <=> Protein N6-(lipoyl)lysine + AMP + Diphosphate (R11143, EC 6.3.1.20). Catalysed by lipoate---protein ligase: Spith_2269.
* Isomaltose <=> D-Glucose. Isomaltose + H2O <=> alpha-D-Glucose + D-Glucose (R01718, EC 3.2.1.10). Catalysed by oligo-1,6-glucosidase: Spith_0720.
* (R)-Lipoate <=> Lipoylprotein. ATP + (R)-Lipoate + Glycine cleavage system H <=> Lipoylprotein + AMP + Diphosphate (R12433, EC 6.3.1.20). Catalysed by lipoate---protein ligase: Spith_2269.
* Dihydrolipoate <=> Dihydrolipoyl-AMP. ATP + Dihydrolipoate <=> Dihydrolipoyl-AMP + Diphosphate (R12434). Catalysed by lipoate---protein ligase: Spith_2269.
* Daidzin <=> Daidzein. Daidzin + H2O <=> Daidzein + beta-D-Glucose (R13051, EC 3.2.1.21). Catalysed by beta-glucosidase: Spith_0366, Spith_0766, Spith_0770, Spith_1531, Spith_1795; beta-glucosidase: Spith_2148.
* Acyl-[acyl-carrier protein] + Malonyl-[acyl-carrier protein] <=> 3-Oxoacyl-[acyl-carrier protein] + CO2 + Acyl-carrier protein (R02768, EC 2.3.1.179). Catalysed by 3-oxoacyl-[acyl-carrier-protein] synthase II: Spith_2196.

## Other genes on the map
* Spith_1249: V-type ATP synthase alpha chain [K02117; EC 7.1.2.2, 7.2.2.1]
* Spith_1248: V-type ATP synthase beta chain [K02118]
* Spith_1247: V-type ATP synthase subunit D [K02120]
* Spith_1251: V-type ATPase subunit E [K02121]
* Spith_1246: V-type ATPase 116 kDa subunit [K02123]
* Spith_1245: hypothetical protein [K02124]
* Spith_0422: RbsD or FucU transport [K02431; EC 5.1.3.29]
* Spith_1419: penicillin-binding protein transpeptidase [K03587; EC 3.4.16.4]
* Spith_2033: FAD-dependent pyridine nucleotide-disulfide oxidoreductase [K03885; EC 1.6.5.9]
* Spith_1441: penicillin-binding protein, 1A family [K05366; EC 2.4.99.28, 3.4.16.4]
* Spith_0073: penicillin-binding protein 1C [K05367; EC 2.4.99.28]
* Spith_1116: penicillin-binding protein 2 [K05515; EC 3.4.16.4]
* Spith_1851: peptidase S11 D-alanyl-D-alanine carboxypeptidase 1 [K07258; EC 3.4.16.4]
* Spith_1700: peptidase M15B and M15C DD-carboxypeptidase VanY/endolysin [K07260; EC 3.4.17.14]

## Modules complete in this genome
* Valine/isoleucine biosynthesis, pyruvate => valine / 2-oxobutanoate => isoleucine (M00019)
* Serine biosynthesis, glycerate-3P => serine (M00020)
* Cysteine biosynthesis, serine => cysteine (M00021)
* Shikimate pathway, phosphoenolpyruvate + erythrose-4P => chorismate (M00022)
* Tryptophan biosynthesis, chorismate => tryptophan (M00023)
* Histidine biosynthesis, PRPP => histidine (M00026)
* Ornithine biosynthesis, glutamate => ornithine (M00028)
* Adenine ribonucleotide biosynthesis, IMP => ADP,ATP (M00049)
* Pyrimidine ribonucleotide biosynthesis, UMP => UDP/UTP,CDP/CTP (M00052)
* beta-Oxidation, acyl-CoA synthesis (M00086)
* Citrate cycle, first carbon oxidation, oxaloacetate => 2-oxoglutarate (M00010)
* Glycolysis, core module involving three-carbon compounds (M00002)
* PRPP biosynthesis, ribose-5P => PRPP (M00005)
* Pentose phosphate pathway, oxidative phase, glucose-6P => ribulose-5P (M00006)
* Glycolysis (Embden-Meyerhof pathway), glucose => pyruvate (M00001)
* NAD biosynthesis, aspartate => quinolinate => NAD (M00115)
* Proline biosynthesis, glutamate => proline (M00015)
* Threonine biosynthesis, aspartate => homoserine => threonine (M00018)
* Biotin biosynthesis, pimeloyl-ACP/CoA => biotin (M00123)
* Assimilatory sulfate reduction, sulfate => H2S (M00176)
* UDP-Glc biosynthesis, Glc => UDP-Glc (M00549)
* Galactose degradation, Leloir pathway, galactose => alpha-D-glucose-1P (M00632)
* UDP-Gal biosynthesis, Gal => UDP-Gal (M00554)
* Phosphate acetyltransferase-acetate kinase pathway, acetyl-CoA => acetate (M00579)
* Leucine biosynthesis, 2-oxoisovalerate => 2-oxoisocaproate (M00432)
* Fatty acid biosynthesis, initiation (M00082)
* Fatty acid biosynthesis, elongation (M00083)
* Pyruvate oxidation, pyruvate => acetyl-CoA (M00307)
* CAM (Crassulacean acid metabolism), light (M00169)
* Arginine biosynthesis, ornithine => arginine (M00844)
* Glycogen biosynthesis, glucose-1P => glycogen/starch (M00854)
* Lipoic acid biosynthesis, plants and bacteria, octanoyl-ACP => dihydrolipoyl-E2/H (M00881)
* Pyridoxal phosphate biosynthesis, R5P + glyceraldehyde-3P + glutamine => pyridoxal-P (M00916)
* GDP-L-Fuc biosynthesis, GDP-Man => GDP-L-Fuc (M01016)
* UDP-GlcA/GalA biosynthesis, UDP-Glc => UDP-GlcA => UDP-GalA (M00999)

## Related pathways
* Glycolysis / Gluconeogenesis; Citrate cycle (TCA cycle); Pentose phosphate pathway; Pentose and glucuronate interconversions; Fructose and mannose metabolism; Galactose metabolism; Ascorbate and aldarate metabolism; Fatty acid biosynthesis; Ubiquinone and other terpenoid-quinone biosynthesis; Oxidative phosphorylation; Arginine biosynthesis; Purine metabolism; Pyrimidine metabolism; Alanine, aspartate and glutamate metabolism; Glycine, serine and threonine metabolism; Monobactam biosynthesis; Cysteine and methionine metabolism; Valine, leucine and isoleucine degradation; Valine, leucine and isoleucine biosynthesis; Lysine biosynthesis; Lysine degradation; Arginine and proline metabolism; Carbapenem biosynthesis; Histidine metabolism; Phenylalanine metabolism; Tryptophan metabolism; Phenylalanine, tyrosine and tryptophan biosynthesis; beta-Alanine metabolism; Taurine and hypotaurine metabolism; Selenocompound metabolism; Cyanoamino acid metabolism; D-Amino acid metabolism; Glutathione metabolism; Starch and sucrose metabolism; Other glycan degradation; Other types of O-glycan biosynthesis; Mannose type O-glycan biosynthesis; Amino sugar and nucleotide sugar metabolism; Streptomycin biosynthesis; O-Antigen nucleotide sugar biosynthesis; Exopolysaccharide biosynthesis; Peptidoglycan biosynthesis; Teichoic acid biosynthesis; Glycerolipid metabolism; Inositol phosphate metabolism; Glycerophospholipid metabolism; Sphingolipid metabolism; Pyruvate metabolism; Glyoxylate and dicarboxylate metabolism; Propanoate metabolism; Butanoate metabolism; C5-Branched dibasic acid metabolism; One carbon pool by folate; Methane metabolism; Carbon fixation by Calvin cycle; Other carbon fixation pathways; Thiamine metabolism; Riboflavin metabolism; Vitamin B6 metabolism; Nicotinate and nicotinamide metabolism; Pantothenate and CoA biosynthesis; Biotin metabolism; Lipoic acid metabolism; Folate biosynthesis; Porphyrin metabolism; Terpenoid backbone biosynthesis; Nitrogen metabolism; Sulfur metabolism; Degradation of flavonoids; Biosynthesis of various plant secondary metabolites
